Purine metabolism in [Clostridium] cellulosi
Subsystem of Clostridium_cellulosi_CS-4-4_SEED_model (LuisSoares/MMinte), a genome-scale metabolic model of [Clostridium] cellulosi. It holds 53 reactions and 57 genes.
The model file names no subsystems; reactions are grouped by the subsystem or pathway that their identifiers have in BiGG, VMH, KEGG or MetaCyc, so a group may be only a fragment of its pathway.

1. guanosine 3 5 bisdiphosphate 3 diphosphohydrolase (rxn00242_c0), EC 3.1.7.2
   H2O + Guanosine 3',5'-bis(diphosphate) -> PPi + GDP  (cytosol_0)
   Genes: fig|1367212.3.peg.3658 or fig|1367212.3.peg.3024

2. ATP:AMP phosphotransferase (rxn00097_c0), EC 2.7.4.3
   ATP + AMP + H+ <-> 2 ADP  (cytosol_0)
   Genes: fig|1367212.3.peg.3002 or fig|1367212.3.peg.1107

3. 2'-Deoxyguanosine 5'-monophosphate phosphohydrolase (rxn01445_c0), EC 3.1.3.5
   H2O + dGMP -> Phosphate + Deoxyguanosine  (cytosol_0)
   Genes: fig|1367212.3.peg.5218 or fig|1367212.3.peg.5000 or fig|1367212.3.peg.5217

4. dGTP triphosphohydrolase (rxn01352_c0), EC 3.1.5.1
   H2O + dGTP <-> Deoxyguanosine + Triphosphate  (cytosol_0)
   Genes: fig|1367212.3.peg.760

5. Deoxyguanosine:orthophosphate ribosyltransferase (rxn01446_c0), EC 2.4.2.1, 2.4.2.4
   Phosphate + Deoxyguanosine <-> Guanine + deoxyribose-1-phosphate  (cytosol_0)
   Genes: fig|1367212.3.peg.2410 or fig|1367212.3.peg.1693

6. guanosine phosphate alpha D ribosyltransferase (rxn01548_c0), EC 2.4.2.1, 2.4.2.15
   Phosphate + Guanosine <-> Guanine + Ribose 1-phosphate  (cytosol_0)
   Genes: fig|1367212.3.peg.2410 or fig|1367212.3.peg.1693

7. GMP diphosphate 5 phospho alpha D ribosyltransferase (rxn00915_c0), EC 2.4.2.22, 2.4.2.7, 2.4.2.8
   PRPP + Guanine -> PPi + H+ + GMP  (cytosol_0)
   Genes: fig|1367212.3.peg.1920 or fig|1367212.3.peg.4001

8. Guanosine 5'-monophosphate phosphohydrolase (rxn00913_c0), EC 3.1.3.5
   H2O + GMP -> Phosphate + Guanosine  (cytosol_0)
   Genes: fig|1367212.3.peg.5218 or fig|1367212.3.peg.5000 or fig|1367212.3.peg.5217

9. ATP GMP phosphotransferase (rxn00239_c0), EC 2.7.4.8
   ATP + H+ + GMP <-> ADP + GDP  (cytosol_0)
   Genes: (fig|1367212.3.peg.912 or fig|1367212.3.peg.83 or fig|1367212.3.peg.3917) or (fig|1367212.3.peg.912 or fig|1367212.3.peg.83 or fig|1367212.3.peg.3917)

10. Guanine aminohydrolase (rxn01225_c0), EC 3.5.4.3
   H2O + H+ + Guanine -> NH3 + XAN  (cytosol_0)
   Genes: fig|1367212.3.peg.1694

11. XMP:pyrophosphate phosphoribosyltransferase (rxn01544_c0), EC 2.4.2.22, 2.4.2.8
   PRPP + XAN -> PPi + H+ + XMP  (cytosol_0)
   Genes: (fig|1367212.3.peg.1920 or fig|1367212.3.peg.4001) or fig|1367212.3.peg.1433

12. Xanthosine 5'-phosphate phosphohydrolase (rxn01961_c0), EC 3.1.3.5
   H2O + XMP -> Phosphate + Xanthosine  (cytosol_0)
   Genes: fig|1367212.3.peg.5218 or fig|1367212.3.peg.5000 or fig|1367212.3.peg.5217

13. Xanthosine:orthophosphate ribosyltransferase (rxn01649_c0), EC 2.4.2.-, 2.4.2.1
   Phosphate + Xanthosine <-> XAN + Ribose 1-phosphate  (cytosol_0)
   Genes: fig|1367212.3.peg.2410 or fig|1367212.3.peg.1693

14. inosine phosphate alpha D ribosyltransferase (rxn01358_c0), EC 2.4.2.1, 2.4.2.15
   Phosphate + Inosine <-> HYXN + Ribose 1-phosphate  (cytosol_0)
   Genes: fig|1367212.3.peg.2410 or fig|1367212.3.peg.1693

15. IMP diphosphate phospho D ribosyltransferase (rxn00836_c0), EC 2.4.2.8
   PRPP + HYXN -> PPi + H+ + IMP  (cytosol_0)
   Genes: fig|1367212.3.peg.1920 or fig|1367212.3.peg.4001

16. IMP:L-aspartate ligase (GDP-forming) (rxn00838_c0), EC 6.3.4.4
   GTP + L-Aspartate + IMP -> Phosphate + GDP + 2 H+ + Adenylosuccinate  (cytosol_0)
   Genes: fig|1367212.3.peg.2897 or fig|1367212.3.peg.391

17. N6 1 2 dicarboxyethylAMP AMP lyase fumarate forming (rxn00800_c0), EC 4.3.2.2
   Adenylosuccinate <-> AMP + Fumarate  (cytosol_0)
   Genes: (fig|1367212.3.peg.3563 or fig|1367212.3.peg.1404) or (fig|1367212.3.peg.3563 or fig|1367212.3.peg.1404)

18. 1 5 Phosphoribosyl 5 amino 4 N succinocarboxamide imidazole AMP lyase (rxn03136_c0), EC 4.3.2.2
   SAICAR <-> H+ + Fumarate + AICAR  (cytosol_0)
   Genes: (fig|1367212.3.peg.3563 or fig|1367212.3.peg.1404) or (fig|1367212.3.peg.3563 or fig|1367212.3.peg.1404)

19. 10 Formyltetrahydrofolate 5 phosphoribosyl 5 amino 4 imidazolecarboxamide formyltransferase (rxn03137_c0), EC 2.1.2.3
   10-Formyltetrahydrofolate + AICAR <-> Tetrahydrofolate + FAICAR  (cytosol_0)
   Genes: (fig|1367212.3.peg.3817 or fig|1367212.3.peg.2588) and (fig|1367212.3.peg.3817 or fig|1367212.3.peg.2588)

20. 10 Formyltetrahydrofolate 5 phosphoribosylglycinamide formyltransferase (rxn03004_c0), EC 2.1.2.2
   10-Formyltetrahydrofolate + GAR <-> H+ + Tetrahydrofolate + N-Formyl-GAR  (cytosol_0)
   Genes: (fig|1367212.3.peg.3816 or fig|1367212.3.peg.2590) or (fig|1367212.3.peg.3816 or fig|1367212.3.peg.2590)

21. 5 Phosphoribosylformylglycinamide L glutamine amido ligase ADP forming (rxn03084_c0), EC 6.3.5.3
   H2O + ATP + L-Glutamine + N-Formyl-GAR -> ADP + Phosphate + L-Glutamate + H+ + 5'-Phosphoribosylformylglycinamidine  (cytosol_0)
   Genes: unknown gene and (fig|1367212.3.peg.1251 or fig|1367212.3.peg.814) and (fig|1367212.3.peg.1251 or fig|1367212.3.peg.814)

22. 2 Formamido N1 5 phosphoribosylacetamidine cyclo ligase ADP forming (rxn02937_c0), EC 6.3.3.1
   ATP + 5'-Phosphoribosylformylglycinamidine <-> ADP + Phosphate + H+ + AIR  (cytosol_0)
   Genes: (fig|1367212.3.peg.3815 or fig|1367212.3.peg.2591) or (fig|1367212.3.peg.3815 or fig|1367212.3.peg.2591)

23. IMP 1,2-hydrolase (decyclizing) (rxn00832_c0), EC 2.1.2.3, 3.5.4.10
   H2O + IMP <-> FAICAR  (cytosol_0)
   Genes: (fig|1367212.3.peg.3817 or fig|1367212.3.peg.2588) and (fig|1367212.3.peg.3817 or fig|1367212.3.peg.2588)

24. Inosine 5'-monophosphate phosphohydrolase (rxn00831_c0), EC 3.1.3.5, 3.1.3.99
   H2O + IMP -> Phosphate + Inosine  (cytosol_0)
   Genes: fig|1367212.3.peg.5218 or fig|1367212.3.peg.5000 or fig|1367212.3.peg.5217

25. IMP:NAD+ oxidoreductase (rxn00834_c0), EC 1.1.1.205
   H2O + NAD + IMP <-> NADH + H+ + XMP  (cytosol_0)
   Genes: fig|1367212.3.peg.3253 or fig|1367212.3.peg.1279

26. Deoxyinosine:orthophosphate ribosyltransferase (rxn01985_c0), EC 2.4.2.1, 2.4.2.4
   Phosphate + Deoxyinosine <-> HYXN + deoxyribose-1-phosphate  (cytosol_0)
   Genes: fig|1367212.3.peg.2410 or fig|1367212.3.peg.1693

27. Deoxyadenosine:orthophosphate ribosyltransferase (rxn01859_c0), EC 2.4.2.1
   Phosphate + Deoxyadenosine <-> Adenine + deoxyribose-1-phosphate  (cytosol_0)
   Genes: fig|1367212.3.peg.2410 or fig|1367212.3.peg.1693

28. Adenosine ribohydrolase (rxn00927_c0), EC 3.2.2.1, 3.2.2.7, 3.2.2.8
   H2O + Adenosine <-> D-Ribose + Adenine  (cytosol_0)
   Genes: fig|1367212.3.peg.2413

29. AMP diphosphate phospho D ribosyltransferase (rxn00139_c0), EC 2.4.2.7, 2.4.2.8
   PRPP + Adenine -> PPi + AMP + H+  (cytosol_0)
   Genes: fig|1367212.3.peg.2123 or fig|1367212.3.peg.1757

30. Adenosine phosphate alpha D ribosyltransferase (rxn01138_c0), EC 2.4.2.1
   Phosphate + Adenosine <-> Adenine + Ribose 1-phosphate  (cytosol_0)
   Genes: fig|1367212.3.peg.2410 or fig|1367212.3.peg.1693

31. urate 3 ribonucleoside phosphate D ribosyltransferase (rxn06205_c0), EC 2.4.2.16
   Phosphate + Urate-3-ribonucleoside <-> Urate + Ribose 1-phosphate  (cytosol_0)
   Genes: fig|1367212.3.peg.350

32. 2 Deoxyguanosine 5 triphosphate oxydized thioredoxin 2 oxidoreductase (rxn05234_c0), EC 1.17.4.2
   GTP + trdrd -> H2O + dGTP + trdox  (cytosol_0)
   Genes: fig|1367212.3.peg.4713 or fig|1367212.3.peg.1676

33. ATP dGDP phosphotransferase (rxn01353_c0), EC 2.7.4.6
   ATP + dGDP <-> ADP + dGTP  (cytosol_0)
   Genes: fig|1367212.3.peg.1176

34. 5 phosphoribosylamine diphosphate phospho alpha D ribosyltransferase glutamate amidating (rxn00790_c0), EC 2.4.2.14
   H2O + L-Glutamine + PRPP -> PPi + L-Glutamate + H+ + 5-Phosphoribosylamine  (cytosol_0)
   Genes: (fig|1367212.3.peg.1638 or fig|1367212.3.peg.2592 or fig|1367212.3.peg.357) or (fig|1367212.3.peg.3924 or fig|1367212.3.peg.2174)

35. 5-Phospho-D-ribosylamine:glycine ligase (ADP-forming) (rxn02895_c0), EC 6.3.4.13
   ATP + Glycine + 5-Phosphoribosylamine -> ADP + Phosphate + H+ + GAR  (cytosol_0)
   Genes: fig|1367212.3.peg.3818 or fig|1367212.3.peg.2586

36. ATP GDP phosphotransferase (rxn00237_c0), EC 2.7.4.6
   ATP + GDP <-> ADP + GTP  (cytosol_0)
   Genes: fig|1367212.3.peg.1176

37. Adenosine 5'-monophosphate phosphohydrolase (rxn00132_c0), EC 3.1.3.5
   H2O + AMP -> Phosphate + Adenosine  (cytosol_0)
   Genes: fig|1367212.3.peg.5218 or fig|1367212.3.peg.5000 or fig|1367212.3.peg.5217

38. ATP:adenosine 5'-phosphotransferase (rxn00134_c0), EC 2.7.1.20, 2.7.1.74
   ATP + Adenosine <-> ADP + AMP + H+  (cytosol_0)
   Genes: fig|1367212.3.peg.4613 or fig|1367212.3.peg.2560

39. Adenosine aminohydrolase (rxn01137_c0), EC 3.5.4.4
   H2O + H+ + Adenosine -> NH3 + Inosine  (cytosol_0)
   Genes: fig|1367212.3.peg.1694

40. ATP:(d)GMP phosphotransferase (rxn01509_c0), EC 2.7.4.12, 2.7.4.8
   ATP + H+ + dGMP <-> ADP + dGDP  (cytosol_0)
   Genes: (fig|1367212.3.peg.912 or fig|1367212.3.peg.83 or fig|1367212.3.peg.3917) or (fig|1367212.3.peg.912 or fig|1367212.3.peg.83 or fig|1367212.3.peg.3917)

41. 1 5 Phosphoribosyl 5 amino 4 carboxyimidazole L aspartate ligase ADP forming (rxn03147_c0), EC 6.3.2.6
   ATP + L-Aspartate + 5'-Phosphoribosyl-4-carboxy-5-aminoimidazole -> ADP + Phosphate + H+ + SAICAR  (cytosol_0)
   Genes: (fig|1367212.3.peg.2593 or fig|1367212.3.peg.242) or (fig|1367212.3.peg.3815 or fig|1367212.3.peg.2591)

42. ATP IDP phosphotransferase (rxn00515_c0), EC 2.7.4.6
   ATP + IDP <-> ADP + ITP  (cytosol_0)
   Genes: fig|1367212.3.peg.1176

43. ADPribose ribophosphohydrolase (rxn00775_c0), EC 3.6.1.-, 3.6.1.13, 3.6.1.21
   H2O + ADPribose -> AMP + 2 H+ + ribose-5-phosphate  (cytosol_0)
   Genes: fig|1367212.3.peg.2895 or fig|1367212.3.peg.1546

44. ATP:sulfate adenylyltransferase (rxn00379_c0), EC 2.7.7.4
   ATP + Sulfate <-> PPi + APS  (cytosol_0)
   Genes: fig|1367212.3.peg.589 or fig|1367212.3.peg.588

45. ATP:adenylylsulfate 3'-phosphotransferase (rxn00361_c0), EC 2.7.1.25
   ATP + APS <-> ADP + 3-phosphoadenylylsulfate + H+  (cytosol_0)
   Genes: fig|1367212.3.peg.588 or fig|1367212.3.peg.2730

46. ATP GTP 3 diphosphotransferase (rxn00303_c0), EC 2.7.6.5
   ATP + GTP <-> AMP + 2 H+ + Guanosine 5'-triphosphate,3'-diphosphate  (cytosol_0)
   Genes: (fig|1367212.3.peg.3658 or fig|1367212.3.peg.3024) or fig|1367212.3.peg.2333

47. ATP dAMP phosphotransferase (rxn01127_c0), EC 2.7.4.11, 2.7.4.3
   ATP + H+ + dAMP <-> ADP + dADP  (cytosol_0)
   Genes: fig|1367212.3.peg.3002 or fig|1367212.3.peg.1107

48. ATP dADP phosphotransferase (rxn00839_c0), EC 2.7.4.6
   ATP + dADP <-> ADP + dATP  (cytosol_0)
   Genes: fig|1367212.3.peg.1176

49. 2'-Deoxyadenosine 5'-monophosphate phosphohydrolase (rxn01507_c0), EC 3.1.3.5
   H2O + dAMP -> Phosphate + Deoxyadenosine  (cytosol_0)
   Genes: fig|1367212.3.peg.5218 or fig|1367212.3.peg.5000 or fig|1367212.3.peg.5217

50. Deoxyadenosine aminohydrolase (rxn01858_c0), EC 3.5.4.4
   H2O + H+ + Deoxyadenosine -> NH3 + Deoxyinosine  (cytosol_0)
   Genes: fig|1367212.3.peg.1694

51. 5-Hydroxyisourate amidohydrolase (rxn04453_c0), EC 3.5.2.17
   H2O + 5-Hydroxyisourate -> H+ + 5-Hydroxy-2-oxo-4-ureido-2,5-dihydro-1H-imidazole-5-carboxylate  (cytosol_0)
   Genes: fig|1367212.3.peg.3840 or fig|1367212.3.peg.57

52. rxn04457 (rxn04457_c0)
   5-Hydroxy-2-oxo-4-ureido-2,5-dihydro-1H-imidazole-5-carboxylate -> CO2 + (R)-Allantoin  (cytosol_0)
   Genes: unknown gene

53. 2 Deoxyadenosine 5 triphosphate oxydized thioredoxin 2 oxidoreductase (rxn05232_c0), EC 1.17.4.2
   ATP + trdrd -> H2O + dATP + trdox  (cytosol_0)
   Genes: fig|1367212.3.peg.4713 or fig|1367212.3.peg.1676